SRR9220085.asm1 (Gibbons-Lab/2021_microbiome_course_data): Aromatic Compounds Degradation, B Ketoadipate pathway
Organism: an organism or community that the file does not name
4 reactions and 1 gene.
The model file names no subsystems; reactions are grouped by the subsystem or pathway that their identifiers have in BiGG, VMH, KEGG or MetaCyc, so a group may be only a fragment of its pathway.

reaction | equation | compartment | EC | gene rule | PMID
OXOAEL: 3-oxoadipate enol-lactone hydrolase | 5-Oxo-4,5-dihydrofuran-2-acetate + H2O -> 3-Oxoadipate + H+ | cytosol | 3.1.1.24 | - | -
3OADPCOAT: 3-oxoadipate CoA-transferase | 3-Oxoadipate + Succinyl-CoA -> 3-Oxoadipyl-CoA + Succinate | cytosol | 2.8.3.6 | - | -
PCADYOX: Protocatechuate 3 4 dioxygenase | 3,4-Dihydroxybenzoate + O2 -> Cis,cis-Butadiene-1,2,4-tricarboxylate + 2 H+ | cytosol | 1.13.11.3 | - | -
MUCCY_kt: 3 carboxy cis cis muconate cycloisomerase | Cis,cis-Butadiene-1,2,4-tricarboxylate + H+ -> 4-Carboxymuconolactone | cytosol | 5.5.1.2 | k141_11_100 | -